D-Glutamine and D-glutamate metabolism in Apilactobacillus ozensis DSM 23829 = JCM 17196
Subsystem of Lactobacillus ozensis DSM 23829 = JCM 17196 (Tjmoutinho/Lactobacillus), a genome-scale metabolic model of Apilactobacillus ozensis DSM 23829 = JCM 17196. It holds 3 reactions and 5 genes.
The model file names no subsystems; reactions are grouped by the subsystem or pathway that their identifiers have in BiGG, VMH, KEGG or MetaCyc, so a group may be only a fragment of its pathway.

1. glutamate racemase (rxn00193_c), EC 5.1.1.3
   L-Glutamate <-> D-Glutamate  (cytosol)
   Genes: (1423781_._3_._peg_._1825 or 1423781_._3_._peg_._1826) or (1423781_._3_._peg_._602 or 1423781_._3_._peg_._603)

2. UDP-N-acetylmuramoyl-L-alanine:D-glutamate ligase(ADP-forming) (rxn02008_c), EC 6.3.2.9
   ATP + D-Glutamate + UDP-N-acetylmuramoyl-L-alanine -> ADP + Phosphate + H+ + UDP-N-acetylmuramoyl-L-alanyl-D-glutamate  (cytosol)
   Genes: 1423781_._3_._peg_._1766

3. UDP-N-acetylmuramate:L-alanine ligase (ADP-forming) (rxn02286_c), EC 6.3.2.8
   ATP + L-Alanine + UDP-MurNAc -> ADP + Phosphate + H+ + UDP-N-acetylmuramoyl-L-alanine  (cytosol)